A KEGG organism pathway
Organism: Thermoanaerobacterium thermosaccharolyticum M0795 (Prokaryotes > Bacteria > Clostridia > Thermoanaerobacterium)
Genes are placed on KEGG's reference pathway by orthology. The organism may not use every step.

Reactions:
- L-Tyrosine <=> 3-(4-Hydroxyphenyl)pyruvate. L-Tyrosine + 2-Oxoglutarate <=> 3-(4-Hydroxyphenyl)pyruvate + L-Glutamate (R00734, EC 2.6.1.1, 2.6.1.9). Catalysed by aspartate aminotransferase: Thethe_01345; histidinol-phosphate aminotransferase: Thethe_00558.
- Prephenate => 3-(4-Hydroxyphenyl)pyruvate. Prephenate + NAD+ <=> 3-(4-Hydroxyphenyl)pyruvate + CO2 + NADH + H+ (R01728, EC 1.3.1.12). Catalysed by prephenate dehydrogenase: Thethe_01631.

This pathway is Novobiocin biosynthesis - Thermoanaerobacterium thermosaccharolyticum M0795.
KEGG pathway tto00401
Class: Metabolism > Biosynthesis of other secondary metabolites
